One subsystem of The Consensus Genome-Scale Metabolic Model of Yeast (tkn-tub/bioelectrodynamics), a genome-scale metabolic model of Saccharomyces cerevisiae S288C: 5 reactions and 4 genes.

1. 8-amino-7-oxononanoate synthase
   H+ + L-alanine + pimeloyl-CoA => 8-amino-7-oxononanoate + CO2 + CoA  (cytoplasm)
   Note: model.S(601,77) curated (PR #222)

2. adenosylmethionine-8-amino-7-oxononanoate transaminase, EC 2.6.1.62
   8-amino-7-oxononanoate + S-adenosyl-L-methionine <=> 7,8-diaminononanoate + S-adenosyl-4-methylthio-2-oxobutanoate  (cytoplasm)
   Genes: BIO3 [YNR058W]

3. dethiobiotin synthase, EC 6.3.3.3
   7,8-diaminononanoate + ATP + CO2 <=> ADP + dethiobiotin + 3 H+ + phosphate  (cytoplasm)
   Genes: BIO4 [YNR057C]

4. biotin synthase, EC 2.8.1.6
   dethiobiotin + polysulphur <=> biotin + 2 H+  (cytoplasm)
   Genes: BIO2 [YGR286C]

5. biotin-[acetyl-CoA-carboxylase] ligase, EC 6.3.4.-, 6.3.4.10, 6.3.4.11, 6.3.4.15, 6.3.4.9
   ATP + biotin + H+ => biotinyl-5'-AMP + diphosphate  (cytoplasm)
   Genes: BPL1 [YDL141W]

Genes: BIO3, BIO2, BPL1, BIO4

Subsystem: Biotin metabolism